# Biosynthesis of cofactors - Methanobrevibacter arboriphilus
KEGG pathway maro01240
Organism: Methanobrevibacter arboriphilus (Prokaryotes > Archaea > Methanobacteriota > Methanobrevibacter)
Derived from the reference map by orthology, which does not show that the pathway is active here.
Only part of this genome's gene assignments is listed here.
Class: Pathway map

## Cobalamin biosynthesis, anaerobic, uroporphyrinogen III => sirohydrochlorin => cobyrinate a,c-diamide (module M00924, complete in this genome)
Step 1: Uroporphyrinogen III => Precorrin 2. 2 S-Adenosyl-L-methionine + Uroporphyrinogen III <=> 2 S-Adenosyl-L-homocysteine + Precorrin 2 (R03194, EC 2.1.1.107). Catalysed by uroporphyrin-III C-methyltransferase: MarbSA_20040.
Step 2: Precorrin 2 => Sirohydrochlorin. Precorrin 2 + NAD+ <=> Sirohydrochlorin + NADH + H+ (R03947, EC 1.3.1.76). Catalysed by precorrin-2 dehydrogenase: MarbSA_16710.
Step 3: Sirohydrochlorin => Cobalt-sirohydrochlorin. Sirohydrochlorin + Cobalt ion <=> Cobalt-sirohydrochlorin + 2 H+ (R05807, EC 4.99.1.3). Catalysed by sirohydrochlorin cobalto/nickelchelatase: MarbSA_12130.
Step 4: Cobalt-sirohydrochlorin => Cobalt-factor III. Cobalt-sirohydrochlorin + S-Adenosyl-L-methionine <=> Cobalt-factor III + S-Adenosyl-L-homocysteine (R05808, EC 2.1.1.151). Catalysed by precorrin-2/cobalt-factor-2 C20-methyltransferase: MarbSA_12860.
Step 5: Cobalt-factor III => Cobalt-precorrin 4. S-Adenosyl-L-methionine + Cobalt-factor III + Reduced acceptor <=> S-Adenosyl-L-homocysteine + Cobalt-precorrin 4 + Acceptor (R11580, EC 2.1.1.272). Catalysed by precorrin-3B C17-methyltransferase / cobalt-factor III methyltransferase: MarbSA_12060.
Step 6: Cobalt-precorrin 4 => Cobalt-precorrin 5A. Cobalt-precorrin 4 + S-Adenosyl-L-methionine <=> Cobalt-precorrin 5A + S-Adenosyl-L-homocysteine (R05810, EC 2.1.1.271). Catalysed by precorrin-4/cobalt-precorrin-4 C11-methyltransferase: cbiF (MarbSA_04970).
Step 7: Cobalt-precorrin 5A => Cobalt-precorrin 5B. Cobalt-precorrin 5A + H2O <=> Cobalt-precorrin 5B + Acetaldehyde (R07772, EC 3.7.1.12). Catalysed by cobalt-precorrin 5A hydrolase: cbiG (MarbSA_11990).
Step 8: Cobalt-precorrin 5B => Cobalt-precorrin 6. Cobalt-precorrin 5B + S-Adenosyl-L-methionine <=> Cobalt-precorrin 6 + S-Adenosyl-L-homocysteine (R07773, EC 2.1.1.195). Catalysed by cobalt-precorrin-5B (C1)-methyltransferase: MarbSA_19010.
Step 9: Cobalt-precorrin 6 => Cobalt-dihydro-precorrin 6. Cobalt-precorrin 6 + NADH + H+ <=> Cobalt-dihydro-precorrin 6 + NAD+ (R05812, EC 1.3.1.106). Catalysed by precorrin-6A/cobalt-precorrin-6A reductase: MarbSA_17330.
Step 10: Cobalt-dihydro-precorrin 6 => Cobalt-precorrin 7. Cobalt-dihydro-precorrin 6 + S-Adenosyl-L-methionine <=> Cobalt-precorrin 7 + S-Adenosyl-L-homocysteine + CO2 (R07774, EC 2.1.1.196). Catalysed by cobalt-precorrin-6B (C15)-methyltransferase: MarbSA_00440.
Step 11: Cobalt-precorrin 7 => Cobalt-precorrin 8. Cobalt-precorrin 7 + S-Adenosyl-L-methionine <=> Cobalt-precorrin 8 + S-Adenosyl-L-homocysteine (R07775, EC 2.1.1.289). Catalysed by cobalt-precorrin-7 (C5)-methyltransferase: MarbSA_11050.
Step 12: Cobalt-precorrin 8 <=> Cobyrinate (R05814, EC 5.4.99.60). Catalysed by precorrin-8X/cobalt-precorrin-8 methylmutase: cbiC (MarbSA_04560).
Step 13: Cobyrinate => Cob(II)yrinate a,c diamide. Cobyrinate + 2 L-Glutamine + 2 ATP + 2 H2O <=> Cob(II)yrinate a,c diamide + 2 L-Glutamate + 2 ADP + 2 Orthophosphate (R05815, EC 6.3.5.11). Catalysed by cobyrinic acid a,c-diamide synthase: MarbSA_11540.

## 2-Oxocarboxylic acid chain extension, 2-oxoglutarate => 2-oxoadipate => 2-oxopimelate => 2-oxosuberate (module M00608, complete in this genome)
Step 1: 2-Oxoglutarate + Acetyl-CoA => (R)-2-Hydroxybutane-1,2,4-tricarboxylate. Acetyl-CoA + H2O + 2-Oxoglutarate <=> (R)-2-Hydroxybutane-1,2,4-tricarboxylate + CoA (R00271, EC 2.3.3.14). Catalysed by methanogen homocitrate synthase: aksA_1 (MarbSA_09070), aksA_2 (MarbSA_13810).
Step 2: (R)-2-Hydroxybutane-1,2,4-tricarboxylate => (Z)-But-1-ene-1,2,4-tricarboxylate. (R)-2-Hydroxybutane-1,2,4-tricarboxylate <=> (Z)-But-1-ene-1,2,4-tricarboxylate + H2O (R03444, EC 4.2.1.114). Catalysed by methanogen homoaconitase large subunit: MarbSA_13800; methanogen homoaconitase small subunit: MarbSA_18800.
Step 3: (Z)-But-1-ene-1,2,4-tricarboxylate => Homoisocitrate. Homoisocitrate <=> (Z)-But-1-ene-1,2,4-tricarboxylate + H2O (R04371, EC 4.2.1.114). Catalysed by methanogen homoaconitase large subunit: MarbSA_13800; methanogen homoaconitase small subunit: MarbSA_18800.
- Alternative to steps 2-3: (R)-2-Hydroxybutane-1,2,4-tricarboxylate <=> Homoisocitrate (R09720, EC 4.2.1.114). Catalysed by methanogen homoaconitase large subunit: MarbSA_13800; methanogen homoaconitase small subunit: MarbSA_18800.
Step 4: Homoisocitrate => 2-Oxoadipate. Homoisocitrate + NAD+ <=> 2-Oxoadipate + CO2 + NADH + H+ (R01934, EC 1.1.1.87). Catalysed by methanogen homoisocitrate dehydrogenase: MarbSA_20290.
Step 5: 2-Oxoadipate + Acetyl-CoA => (R)-(Homo)2-citrate. 2-Oxoadipate + Acetyl-CoA + H2O <=> (R)-(Homo)2-citrate + CoA (R08331, EC 2.3.3.-). Catalysed by methanogen homocitrate synthase: aksA_1, aksA_2.
Step 6: (R)-(Homo)2-citrate => cis-(Homo)2-aconitate. (R)-(Homo)2-citrate <=> cis-(Homo)2-aconitate + H2O (R10392, EC 4.2.1.114). Catalysed by methanogen homoaconitase large subunit: MarbSA_13800; methanogen homoaconitase small subunit: MarbSA_18800.
Step 7: cis-(Homo)2-aconitate => (-)-threo-Iso(homo)2-citrate. cis-(Homo)2-aconitate + H2O <=> (-)-threo-Iso(homo)2-citrate (R10393, EC 4.2.1.114). Catalysed by methanogen homoaconitase large subunit: MarbSA_13800; methanogen homoaconitase small subunit: MarbSA_18800.
- Alternative to steps 6-7: (R)-(Homo)2-citrate <=> (-)-threo-Iso(homo)2-citrate (R10391, EC 4.2.1.114). Catalysed by methanogen homoaconitase large subunit: MarbSA_13800; methanogen homoaconitase small subunit: MarbSA_18800.
Step 8: (-)-threo-Iso(homo)2-citrate => 2-Oxopimelate. (-)-threo-Iso(homo)2-citrate + NAD+ <=> 2-Oxopimelate + CO2 + NADH + H+ (R08214, EC 1.1.1.-). Catalysed by methanogen homoisocitrate dehydrogenase: MarbSA_20290.
Step 9: 2-Oxopimelate + Acetyl-CoA => (R)-(Homo)3-citrate. 2-Oxopimelate + Acetyl-CoA + H2O <=> (R)-(Homo)3-citrate + CoA (R08332, EC 2.3.3.-). Catalysed by methanogen homocitrate synthase: aksA_1, aksA_2.
Step 10: (R)-(Homo)3-citrate => cis-(Homo)3-aconitate. (R)-(Homo)3-citrate <=> cis-(Homo)3-aconitate + H2O (R10395, EC 4.2.1.114). Catalysed by methanogen homoaconitase large subunit: MarbSA_13800; methanogen homoaconitase small subunit: MarbSA_18800.
Step 11: cis-(Homo)3-aconitate => (-)-threo-Iso(homo)3-citrate. cis-(Homo)3-aconitate + H2O <=> (-)-threo-Iso(homo)3-citrate (R10396, EC 4.2.1.114). Catalysed by methanogen homoaconitase large subunit: MarbSA_13800; methanogen homoaconitase small subunit: MarbSA_18800.
- Alternative to steps 10-11: (R)-(Homo)3-citrate <=> (-)-threo-Iso(homo)3-citrate (R10394, EC 4.2.1.114). Catalysed by methanogen homoaconitase large subunit: MarbSA_13800; methanogen homoaconitase small subunit: MarbSA_18800.
Step 12: (-)-threo-Iso(homo)3-citrate => 2-Oxosuberate. (-)-threo-Iso(homo)3-citrate + NAD+ <=> 2-Oxosuberate + CO2 + NADH + H+ (R08215, EC 1.1.1.-). Catalysed by methanogen homoisocitrate dehydrogenase: MarbSA_20290.

## De novo pyrimidine biosynthesis, glutamine (+ PRPP) => UMP (module M00051, complete in this genome)
Step 1: L-Glutamine => Carbamoyl phosphate. 2 ATP + L-Glutamine + HCO3- + H2O <=> 2 ADP + Orthophosphate + L-Glutamate + Carbamoyl phosphate (R00575, EC 6.3.5.5). Catalysed by carbamoyl-phosphate synthase large subunit: carB (MarbSA_17390); carbamoyl-phosphate synthase small subunit: MarbSA_17380.
Step 2: Carbamoyl phosphate => N-Carbamoyl-L-aspartate. Carbamoyl phosphate + L-Aspartate <=> Orthophosphate + N-Carbamoyl-L-aspartate (R01397, EC 2.1.3.2). Catalysed by aspartate carbamoyltransferase catalytic subunit: MarbSA_11930; aspartate carbamoyltransferase regulatory subunit: MarbSA_18460.
Step 3: N-Carbamoyl-L-aspartate => (S)-Dihydroorotate. (S)-Dihydroorotate + H2O <=> N-Carbamoyl-L-aspartate (R01993, EC 3.5.2.3). Catalysed by dihydroorotase: MarbSA_15680.
Step 4: (S)-Dihydroorotate => Orotate. (S)-Dihydroorotate + NAD+ <=> Orotate + H+ + NADH (R01869, EC 1.3.1.14). Catalysed by dihydroorotate dehydrogenase (NAD+) catalytic subunit: MarbSA_15140.
Step 5: Orotate + 5-Phospho-alpha-D-ribose 1-diphosphate => Orotidine 5'-phosphate. Orotidine 5'-phosphate + Diphosphate <=> Orotate + 5-Phospho-alpha-D-ribose 1-diphosphate (R01870, EC 2.4.2.10). Catalysed by orotate phosphoribosyltransferase: MarbSA_07460.
Step 6: Orotidine 5'-phosphate => UMP. Orotidine 5'-phosphate <=> UMP + CO2 (R00965, EC 4.1.1.23). Catalysed by orotidine-5'-phosphate decarboxylase: MarbSA_00250.

## F420 biosynthesis, archaea (module M00378, complete in this genome)
Step 1: 5-Amino-6-(1-D-ribitylamino)uracil => 5-Amino-5-(4-hydroxybenzyl)-6-(D-ribitylimino)-5,6-dihydrouracil. 5-Amino-6-(1-D-ribitylamino)uracil + L-Tyrosine + S-Adenosyl-L-methionine <=> 5-Amino-5-(4-hydroxybenzyl)-6-(D-ribitylimino)-5,6-dihydrouracil + Iminoglycine + L-Methionine + 5'-Deoxyadenosine (R12161, EC 2.5.1.147). Catalysed by 5-amino-6-(D-ribitylamino)uracil---L-tyrosine 4-hydroxyphenyl transferase: MarbSA_18830, MarbSA_18880.
Step 2: 5-Amino-5-(4-hydroxybenzyl)-6-(D-ribitylimino)-5,6-dihydrouracil => 7,8-Didemethyl-8-hydroxy-5-deazariboflavin. 5-Amino-5-(4-hydroxybenzyl)-6-(D-ribitylimino)-5,6-dihydrouracil + S-Adenosyl-L-methionine <=> 7,8-Didemethyl-8-hydroxy-5-deazariboflavin + Ammonia + L-Methionine + 5'-Deoxyadenosine (R12162, EC 4.3.1.32). Catalysed by 7,8-didemethyl-8-hydroxy-5-deazariboflavin synthase: MarbSA_15200.
Step 3: New starting compound: (2S)-2-Phospholactate => (2S)-Lactyl-2-diphospho-5'-guanosine. (2S)-2-Phospholactate + GTP <=> (2S)-Lactyl-2-diphospho-5'-guanosine + Diphosphate (R09397, EC 2.7.7.68). Catalysed by 2-phospho-L-lactate/phosphoenolpyruvate guanylyltransferase: MarbSA_05020.
Step 4: (2S)-Lactyl-2-diphospho-5'-guanosine + 7,8-Didemethyl-8-hydroxy-5-deazariboflavin => Coenzyme F420-0. 7,8-Didemethyl-8-hydroxy-5-deazariboflavin + (2S)-Lactyl-2-diphospho-5'-guanosine <=> Coenzyme F420-0 + GMP (R09398, EC 2.7.8.28). Catalysed by LPPG:FO 2-phospho-L-lactate transferase: MarbSA_16660.
Step 5: Coenzyme F420-0 => Coenzyme F420-1. Coenzyme F420-0 + GTP + L-Glutamate <=> Coenzyme F420-1 + GDP + Orthophosphate (R09399, EC 6.3.2.31). Catalysed by coenzyme F420-0:L-glutamate ligase / coenzyme F420-1:gamma-L-glutamate ligase: MarbSA_16940.
Step 6: Coenzyme F420-1 => Coenzyme F420. Coenzyme F420-1 + GTP + L-Glutamate <=> Coenzyme F420 + GDP + Orthophosphate (R09400, EC 6.3.2.34). Catalysed by coenzyme F420-0:L-glutamate ligase / coenzyme F420-1:gamma-L-glutamate ligase: MarbSA_16940.

## Pyrimidine ribonucleotide biosynthesis, UMP => UDP/UTP,CDP/CTP (module M00052, complete in this genome)
Step 1: UMP <=> UDP. ATP + UMP <=> ADP + UDP (R00158, EC 2.7.4.22). Catalysed by uridylate kinase: MarbSA_18170.
Step 2: UDP <=> UTP. ATP + UDP <=> ADP + UTP (R00156, EC 2.7.4.6). Catalysed by nucleoside-diphosphate kinase: MarbSA_20460.
Step 3: UTP => CTP. ATP + UTP + Ammonia <=> ADP + Orthophosphate + CTP (R00571, EC 6.3.4.2). Catalysed by CTP synthase: MarbSA_01660. Alternatively: ATP + UTP + L-Glutamine + H2O <=> ADP + Orthophosphate + CTP + L-Glutamate (R00573, EC 6.3.4.2). Catalysed by CTP synthase: MarbSA_01660.
Step 4: CTP <=> CDP. ATP + CDP <=> ADP + CTP (R00570, EC 2.7.4.6). Catalysed by nucleoside-diphosphate kinase: MarbSA_20460.

## Molybdenum cofactor biosynthesis, GTP => molybdenum cofactor (module M00880, complete in this genome)
Step 1: GTP => (8S)-3',8-Cyclo-7,8-dihydroguanosine 5'-triphosphate. GTP + S-Adenosyl-L-methionine + Reduced acceptor <=> (8S)-3',8-Cyclo-7,8-dihydroguanosine 5'-triphosphate + 5'-Deoxyadenosine + L-Methionine + Acceptor (R09394, EC 4.1.99.22). Catalysed by GTP 3',8-cyclase: MarbSA_13590.
Step 2: (8S)-3',8-Cyclo-7,8-dihydroguanosine 5'-triphosphate => Precursor Z. (8S)-3',8-Cyclo-7,8-dihydroguanosine 5'-triphosphate + H2O <=> Precursor Z + Diphosphate (R11372, EC 4.6.1.17). Catalysed by cyclic pyranopterin monophosphate synthase: MarbSA_19030.
Step 3: Precursor Z => Molybdopterin. Precursor Z + 2 Thiocarboxy-[sulfur-carrier protein] <=> Molybdopterin + 2 Sulfur-carrier protein (R09395, EC 2.8.1.12). Catalysed by molybdopterin synthase catalytic subunit: MarbSA_00790.
Step 4: Molybdopterin => Adenylated molybdopterin. ATP + Molybdopterin <=> Diphosphate + Adenylated molybdopterin (R09726, EC 2.7.7.75). Catalysed by molybdopterin adenylyltransferase: MarbSA_07450.
Step 5: Adenylated molybdopterin => Molybdoenzyme molybdenum cofactor. Adenylated molybdopterin + Molybdate <=> Molybdoenzyme molybdenum cofactor + AMP + H2O (R09735, EC 2.10.1.1). Catalysed by molybdopterin molybdotransferase: MarbSA_12790, MarbSA_16930.

## Coenzyme M biosynthesis (module M00358, complete in this genome)
Step 1: Phosphoenolpyruvate => (2R)-O-Phospho-3-sulfolactate. (2R)-O-Phospho-3-sulfolactate <=> Sulfite + Phosphoenolpyruvate (R07476, EC 4.4.1.19). Catalysed by phosphosulfolactate synthase: MarbSA_09310.
Step 2: (2R)-O-Phospho-3-sulfolactate => (2R)-3-Sulfolactate. (2R)-O-Phospho-3-sulfolactate + H2O <=> (2R)-3-Sulfolactate + Orthophosphate (R05789, EC 3.1.3.71). Catalysed by 2-phosphosulfolactate phosphatase: MarbSA_15250.
Step 3: (2R)-3-Sulfolactate => 3-Sulfopyruvate. (2R)-3-Sulfolactate + NAD+ <=> 3-Sulfopyruvate + NADH + H+ (R07136, EC 1.1.1.337). Catalysed by L-2-hydroxycarboxylate dehydrogenase (NAD+): MarbSA_15040.
Step 4: 3-Sulfopyruvate => Sulfoacetaldehyde. 3-Sulfopyruvate <=> Sulfoacetaldehyde + CO2 (R05774, EC 4.1.1.79). Catalysed by sulfopyruvate decarboxylase subunit alpha: MarbSA_15050; sulfopyruvate decarboxylase subunit beta: MarbSA_15060.
Step 5: Sulfoacetaldehyde => Coenzyme M. Reaction R09153.

## Adenine ribonucleotide biosynthesis, IMP => ADP,ATP (module M00049, complete in this genome)
Step 1: IMP => N6-(1,2-Dicarboxyethyl)-AMP. GTP + IMP + L-Aspartate <=> GDP + Orthophosphate + N6-(1,2-Dicarboxyethyl)-AMP (R01135, EC 6.3.4.4). Catalysed by adenylosuccinate synthase: MarbSA_05090.
Step 2: N6-(1,2-Dicarboxyethyl)-AMP => AMP. N6-(1,2-Dicarboxyethyl)-AMP <=> Fumarate + AMP (R01083, EC 4.3.2.2). Catalysed by adenylosuccinate lyase: MarbSA_10840.
Step 3: AMP => ADP. ATP + AMP <=> 2 ADP (R00127, EC 2.7.4.3). Catalysed by adenylate kinase: MarbSA_06460; adenylate kinase: MarbSA_09980.
Step 4: ADP => ATP. ATP + NDP <=> ADP + Nucleoside triphosphate (R00331, EC 2.7.4.6). Catalysed by nucleoside-diphosphate kinase: MarbSA_20460.

## Cobalamin biosynthesis, aerobic, uroporphyrinogen III => precorrin 2 => cobyrinate a,c-diamide (module M00925, partly present)
Step 1: Uroporphyrinogen III => Precorrin 2. Reaction R03194 (MarbSA_20040), as in step 1 of module M00924.
Step 2: Precorrin 2 => Precorrin 3A. S-Adenosyl-L-methionine + Precorrin 2 <=> S-Adenosyl-L-homocysteine + Precorrin 3A + H+ (R03948, EC 2.1.1.130). Catalysed by precorrin-2/cobalt-factor-2 C20-methyltransferase: MarbSA_12860.
Step 3: Precorrin 3A => Precorrin 3B. Reaction R05217.
Step 4: Precorrin 3B => Precorrin 4. S-Adenosyl-L-methionine + Precorrin 3B <=> S-Adenosyl-L-homocysteine + Precorrin 4 (R05180, EC 2.1.1.131). Catalysed by precorrin-3B C17-methyltransferase / cobalt-factor III methyltransferase: MarbSA_12060.
Step 5: Precorrin 4 => Precorrin 5. S-Adenosyl-L-methionine + Precorrin 4 <=> S-Adenosyl-L-homocysteine + Precorrin 5 (R05181, EC 2.1.1.133). Catalysed by precorrin-4/cobalt-precorrin-4 C11-methyltransferase: cbiF.
Step 6: Precorrin 5 => Precorrin 6X. Reaction R05219.
Step 7: Precorrin 6X => Precorrin 6Y. Precorrin 6Y + NADP+ <=> Precorrin 6X + NADPH + H+ (R05150, EC 1.3.1.54). Catalysed by precorrin-6A/cobalt-precorrin-6A reductase: MarbSA_17330.
Step 8: Precorrin 6Y => Precorrin 8X. Reaction R05149.
Step 9: Precorrin 8X <=> Hydrogenobyrinate (R05177, EC 5.4.99.61). Catalysed by precorrin-8X/cobalt-precorrin-8 methylmutase: cbiC.
Step 10: Hydrogenobyrinate => Hydrogenobyrinate a,c diamide. Hydrogenobyrinate + 2 L-Glutamine + 2 ATP + 2 H2O <=> Hydrogenobyrinate a,c diamide + 2 Orthophosphate + 2 L-Glutamate + 2 ADP (R05224, EC 6.3.5.9). Catalysed by cobyrinic acid a,c-diamide synthase: MarbSA_11540.
Step 11: Hydrogenobyrinate a,c diamide => Cob(II)yrinate a,c diamide. Hydrogenobyrinate a,c diamide + Cobalt ion + ATP + H2O <=> Cob(II)yrinate a,c diamide + Orthophosphate + ADP + H+ (R05227, EC 6.6.1.2). Catalysed by cobaltochelatase CobN: MarbSA_12900.

## Siroheme biosynthesis, glutamyl-tRNA => siroheme (module M00846, partly present)
Step 1: L-Glutamyl-tRNA(Glu) => (S)-4-Amino-5-oxopentanoate. L-Glutamyl-tRNA(Glu) + NADPH + H+ <=> (S)-4-Amino-5-oxopentanoate + tRNA(Glu) + NADP+ (R04109, EC 1.2.1.70). Catalysed by glutamyl-tRNA reductase: MarbSA_16720.
Step 2: (S)-4-Amino-5-oxopentanoate => 5-Aminolevulinate. 5-Aminolevulinate <=> (S)-4-Amino-5-oxopentanoate (R02272, EC 5.4.3.8). Catalysed by glutamate-1-semialdehyde 2,1-aminomutase: MarbSA_04550.
Step 3: 5-Aminolevulinate => Porphobilinogen. 2 5-Aminolevulinate <=> Porphobilinogen + 2 H2O (R00036, EC 4.2.1.24). Catalysed by porphobilinogen synthase: MarbSA_03940.
Step 4: Porphobilinogen => Hydroxymethylbilane. 4 Porphobilinogen + H2O <=> Hydroxymethylbilane + 4 Ammonia (R00084, EC 2.5.1.61). Catalysed by hydroxymethylbilane synthase: MarbSA_18400.
Step 5: Hydroxymethylbilane => Uroporphyrinogen III. Hydroxymethylbilane <=> Uroporphyrinogen III + H2O (R03165, EC 4.2.1.75). Catalysed by uroporphyrinogen-III synthase: MarbSA_20030.
Step 6: Uroporphyrinogen III => Precorrin 2. Reaction R03194 (MarbSA_20040), as in step 1 of module M00924.
Step 7: Precorrin 2 => Sirohydrochlorin. Reaction R03947 (MarbSA_16710), as in step 2 of module M00924.
Step 8: Sirohydrochlorin => Siroheme. Reaction R02864.

## Thiamine biosynthesis, prokaryotes, AIR (+ DXP/tyrosine) => TMP/TPP (module M00127, partly present)
Step 1: Sulfur-carrier protein => Adenylyl-[sulfur-carrier protein]. Reaction R07459.
Step 2: Adenylyl-[sulfur-carrier protein] => Thiocarboxy-[sulfur-carrier protein]. [Enzyme]-S-sulfanylcysteine + Adenylyl-[sulfur-carrier protein] + Reduced acceptor <=> AMP + Thiocarboxy-[sulfur-carrier protein] + [Enzyme]-cysteine + Acceptor (R07461, EC 2.8.1.4). Catalysed by tRNA uracil 4-sulfurtransferase: MarbSA_01800, MarbSA_09180.
Step 3: New starting compound: L-Tyrosine => Iminoglycine. Reaction R10246.
Step 4: 1-Deoxy-D-xylulose 5-phosphate + Iminoglycine + Thiocarboxy-[sulfur-carrier protein] => 2-[(2R,5Z)-2-Carboxy-4-methylthiazol-5(2H)-ylidene]ethyl phosphate. Reaction R10247.
Step 5: 2-[(2R,5Z)-2-Carboxy-4-methylthiazol-5(2H)-ylidene]ethyl phosphate => 2-(2-Carboxy-4-methylthiazol-5-yl)ethyl phosphate. Reaction R09977.
Step 6: New starting compound: Aminoimidazole ribotide => 4-Amino-2-methyl-5-(phosphooxymethyl)pyrimidine. Aminoimidazole ribotide + S-Adenosyl-L-methionine <=> 4-Amino-2-methyl-5-(phosphooxymethyl)pyrimidine + 5'-Deoxyadenosine + L-Methionine + Formate + CO (R03472, EC 4.1.99.17). Catalysed by phosphomethylpyrimidine synthase: MarbSA_09560, MarbSA_13450.
Step 7: 4-Amino-2-methyl-5-(phosphooxymethyl)pyrimidine => 4-Amino-5-hydroxymethyl-2-methylpyrimidine diphosphate. ATP + 4-Amino-2-methyl-5-(phosphooxymethyl)pyrimidine <=> ADP + 4-Amino-5-hydroxymethyl-2-methylpyrimidine diphosphate (R04509, EC 2.7.4.7). Catalysed by hydroxymethylpyrimidine/phosphomethylpyrimidine kinase: MarbSA_05030.
Step 8: 4-Amino-5-hydroxymethyl-2-methylpyrimidine diphosphate + 2-(2-Carboxy-4-methylthiazol-5-yl)ethyl phosphate => Thiamin monophosphate. 4-Amino-5-hydroxymethyl-2-methylpyrimidine diphosphate + 2-(2-Carboxy-4-methylthiazol-5-yl)ethyl phosphate <=> Thiamin monophosphate + Diphosphate + CO2 (R10712, EC 2.5.1.3). Catalysed by thiamine-phosphate pyrophosphorylase: thiE (MarbSA_17150).
Step 9: Thiamin monophosphate => Thiamin diphosphate. ATP + Thiamin monophosphate <=> ADP + Thiamin diphosphate (R00617, EC 2.7.4.16). Catalysed by thiamine-monophosphate kinase: MarbSA_12150.

## NAD biosynthesis, aspartate => quinolinate => NAD (module M00115, partly present)
Step 1: L-Aspartate => Iminoaspartate. L-Aspartate + NAD+ <=> Iminoaspartate + NADH + H+ (R07410, EC 1.4.1.21). Catalysed by aspartate dehydrogenase: MarbSA_17600. Alternatively: L-Aspartate + NADP+ <=> Iminoaspartate + NADPH + H+ (R07407, EC 1.4.1.21). Catalysed by aspartate dehydrogenase: MarbSA_17600.
Step 2: Iminoaspartate => Quinolinate. Quinolinate + 2 H2O + Orthophosphate <=> Iminoaspartate + Glycerone phosphate (R04292, EC 2.5.1.72). Catalysed by quinolinate synthase: MarbSA_07780.
Step 3: Quinolinate => Nicotinate D-ribonucleotide. Nicotinate D-ribonucleotide + Diphosphate + CO2 <=> Quinolinate + 5-Phospho-alpha-D-ribose 1-diphosphate (R03348, EC 2.4.2.19). Catalysed by nicotinate-nucleotide pyrophosphorylase (carboxylating): MarbSA_07810.
Step 4: Nicotinate D-ribonucleotide => Deamino-NAD+. Reaction R03005.
Step 5: Deamino-NAD+ => NAD+. ATP + Deamino-NAD+ + Ammonia <=> AMP + Diphosphate + NAD+ (R00189, EC 6.3.1.5). Catalysed by NAD+ synthase: MarbSA_11080.

## Riboflavin biosynthesis, fungi, GTP => riboflavin/FMN/FAD (module M00911, partly present)
Step 1: GTP => 2,5-Diamino-6-(5-phospho-D-ribosylamino)pyrimidin-4(3H)-one. Reaction R00425.
Step 2: 2,5-Diamino-6-(5-phospho-D-ribosylamino)pyrimidin-4(3H)-one => 2,5-Diamino-6-(5-phospho-D-ribitylamino)pyrimidin-4(3H)-one. 2,5-Diamino-6-(5-phospho-D-ribosylamino)pyrimidin-4(3H)-one + NADH + H+ <=> 2,5-Diamino-6-(5-phospho-D-ribitylamino)pyrimidin-4(3H)-one + NAD+ (R09375, EC 1.1.1.302). Catalysed by 2,5-diamino-6-(ribosylamino)-4(3H)-pyrimidinone 5'-phosphate reductase: MarbSA_04580. Alternatively: 2,5-Diamino-6-(5-phospho-D-ribosylamino)pyrimidin-4(3H)-one + NADPH + H+ <=> 2,5-Diamino-6-(5-phospho-D-ribitylamino)pyrimidin-4(3H)-one + NADP+ (R09376, EC 1.1.1.302). Catalysed by 2,5-diamino-6-(ribosylamino)-4(3H)-pyrimidinone 5'-phosphate reductase: MarbSA_04580.
Step 3: 2,5-Diamino-6-(5-phospho-D-ribitylamino)pyrimidin-4(3H)-one => 5-Amino-6-(5'-phospho-D-ribitylamino)uracil. Reaction R09377.
Step 4: 5-Amino-6-(5'-phospho-D-ribitylamino)uracil => 5-Amino-6-(1-D-ribitylamino)uracil. Reaction R07280.
Step 5: New starting compound: D-Ribulose 5-phosphate => L-3,4-Dihydroxybutan-2-one 4-phosphate. D-Ribulose 5-phosphate <=> L-3,4-Dihydroxybutan-2-one 4-phosphate + Formate (R07281, EC 4.1.99.12). Catalysed by 3,4-dihydroxy 2-butanone 4-phosphate synthase: MarbSA_11190.
Step 6: 5-Amino-6-(1-D-ribitylamino)uracil + L-3,4-Dihydroxybutan-2-one 4-phosphate => 6,7-Dimethyl-8-(D-ribityl)lumazine. 5-Amino-6-(1-D-ribitylamino)uracil + L-3,4-Dihydroxybutan-2-one 4-phosphate <=> 6,7-Dimethyl-8-(D-ribityl)lumazine + 2 H2O + Orthophosphate (R04457, EC 2.5.1.78). Catalysed by 6,7-dimethyl-8-ribityllumazine synthase: MarbSA_12280.
Step 7: 6,7-Dimethyl-8-(D-ribityl)lumazine => Riboflavin. 2 6,7-Dimethyl-8-(D-ribityl)lumazine <=> Riboflavin + 5-Amino-6-(1-D-ribitylamino)uracil (R00066, EC 2.5.1.9). Catalysed by riboflavin synthase: MarbSA_00310.
Step 8: Riboflavin => FMN. Reaction R00549.
Step 9: FMN => FAD. Reaction R00161.

## Coenzyme A biosynthesis, archaea, 2-oxoisovalerate => 4-phosphopantoate => CoA (module M00914, partly present)
Step 1: 3-Methyl-2-oxobutanoic acid => 2-Dehydropantoate. Reaction R01226.
Step 2: 2-Dehydropantoate => (R)-Pantoate. Reaction R02472.
Step 3: (R)-Pantoate => (R)-4-Phosphopantoate. ATP + (R)-Pantoate <=> ADP + (R)-4-Phosphopantoate (R09378, EC 2.7.1.169). Catalysed by pantoate kinase: MarbSA_04620.
Step 4: (R)-4-Phosphopantoate => D-4'-Phosphopantothenate. ATP + (R)-4-Phosphopantoate + beta-Alanine <=> AMP + Diphosphate + D-4'-Phosphopantothenate (R09379, EC 6.3.2.36). Catalysed by 4-phosphopantoate---beta-alanine ligase: MarbSA_01960.
Step 5: D-4'-Phosphopantothenate => (R)-4'-Phosphopantothenoyl-L-cysteine. CTP + D-4'-Phosphopantothenate + L-Cysteine <=> CMP + Diphosphate + (R)-4'-Phosphopantothenoyl-L-cysteine (R04231, EC 6.3.2.5). Catalysed by phosphopantothenoylcysteine decarboxylase / phosphopantothenate---cysteine ligase: MarbSA_15000.
Step 6: (R)-4'-Phosphopantothenoyl-L-cysteine => Pantetheine 4'-phosphate. (R)-4'-Phosphopantothenoyl-L-cysteine <=> Pantetheine 4'-phosphate + CO2 (R03269, EC 4.1.1.36). Catalysed by phosphopantothenoylcysteine decarboxylase / phosphopantothenate---cysteine ligase: MarbSA_15000.
Step 7: Pantetheine 4'-phosphate => Dephospho-CoA. ATP + Pantetheine 4'-phosphate <=> Diphosphate + Dephospho-CoA (R03035, EC 2.7.7.3). Catalysed by pantetheine-phosphate adenylyltransferase: MarbSA_06930.
Step 8: Dephospho-CoA => CoA. GTP + Dephospho-CoA <=> GDP + CoA (R12608, EC 2.7.1.237). Catalysed by GTP-dependent dephospho-CoA kinase: MarbSA_20540.

## Methanofuran biosynthesis (module M00935, partly present)
Step 1: D-Glyceraldehyde 3-phosphate => (5-Formylfuran-3-yl)methyl phosphate. (5-Formylfuran-3-yl)methyl phosphate + Orthophosphate + 2 H2O <=> 2 D-Glyceraldehyde 3-phosphate (R10935, EC 4.2.3.153). Catalysed by (5-formylfuran-3-yl)methyl phosphate synthase: MarbSA_00380.
Step 2: (5-Formylfuran-3-yl)methyl phosphate => [5-(Aminomethyl)furan-3-yl]methyl phosphate. Reaction R11038.
Step 3: [5-(Aminomethyl)furan-3-yl]methyl phosphate => [5-(Aminomethyl)furan-3-yl]methyl diphosphate. [5-(Aminomethyl)furan-3-yl]methyl phosphate + ATP <=> [5-(Aminomethyl)furan-3-yl]methyl diphosphate + ADP (R11039, EC 2.7.4.31). Catalysed by 5-(aminomethyl)-3-furanmethanol phosphate kinase: MarbSA_08960.
Step 4: New starting compound: L-Tyrosine => Tyramine. L-Tyrosine <=> Tyramine + CO2 (R00736, EC 4.1.1.25). Catalysed by tyrosine decarboxylase / aspartate 1-decarboxylase: MarbSA_15800.
Step 5: Tyramine => gamma-Glutamyltyramine. ATP + Tyramine + L-Glutamate <=> ADP + Orthophosphate + gamma-Glutamyltyramine (R10902, EC 6.3.4.24). Catalysed by tyramine---L-glutamate ligase: MarbSA_18740.
Step 6: [5-(Aminomethyl)furan-3-yl]methyl diphosphate + gamma-Glutamyltyramine => (4-{4-[2-(gamma-L-Glutamylamino)ethyl]phenoxymethyl}furan-2-yl)methanamine. [5-(Aminomethyl)furan-3-yl]methyl diphosphate + gamma-Glutamyltyramine <=> (4-{4-[2-(gamma-L-Glutamylamino)ethyl]phenoxymethyl}furan-2-yl)methanamine + Diphosphate (R11040, EC 2.5.1.131). Catalysed by (4-(4-[2-(gamma-L-glutamylamino)ethyl]phenoxymethyl)furan-2-yl)methanamine synthase: MarbSA_18750.

## Coenzyme F430 biosynthesis, sirohydrochlorin => coenzyme F430 (module M00836, partly present)
Step 1: Sirohydrochlorin => Nickel-sirohydrochlorin. Sirohydrochlorin + Nickel(2+) <=> Nickel-sirohydrochlorin + 2 H+ (R11626, EC 4.99.1.11). Catalysed by sirohydrochlorin cobalto/nickelchelatase: MarbSA_12130.
Step 2: Nickel-sirohydrochlorin => Nickel-sirohydrochlorin a,c-diamide. Reaction R11627.
Step 3: Nickel-sirohydrochlorin a,c-diamide => 15,17(3)-Seco-F430-17(3)-acid. ATP + Nickel-sirohydrochlorin a,c-diamide + 3 Reduced acceptor + H2O <=> ADP + Orthophosphate + 15,17(3)-Seco-F430-17(3)-acid + 3 Acceptor (R11628, EC 6.3.3.7). Catalysed by Ni-sirohydrochlorin a,c-diamide reductive cyclase subunit CfbC: MarbSA_02330; Ni-sirohydrochlorin a,c-diamide reductive cyclase subunit CfbD: MarbSA_10930.
Step 4: 15,17(3)-Seco-F430-17(3)-acid => Coenzyme F430. 15,17(3)-Seco-F430-17(3)-acid + ATP <=> Coenzyme F430 + ADP + Orthophosphate (R11629, EC 6.4.1.9). Catalysed by coenzyme F430 synthetase: MarbSA_18380.

## Further reactions
- L-Glutamate => L-Glutamyl-tRNA(Glu). tRNA(Glu) + L-Glutamate + ATP <=> L-Glutamyl-tRNA(Glu) + Diphosphate + AMP (R05578, EC 6.1.1.17). Catalysed by glutamyl-tRNA synthetase: MarbSA_05940.
- 4-Hydroxy-3-polyprenylbenzoate => 2-Polyprenylphenol. 2-Polyprenylphenol + CO2 <=> 4-Hydroxy-3-polyprenylbenzoate (R04985, EC 4.1.1.98). Catalysed by flavin prenyltransferase: MarbSA_00430.
- Adenosyl cobyrinate a,c diamide => Adenosyl cobyrinate hexaamide. Adenosyl cobyrinate a,c diamide + 4 L-Glutamine + 4 ATP + 4 H2O <=> Adenosyl cobyrinate hexaamide + 4 L-Glutamate + 4 Orthophosphate + 4 ADP (R05225, EC 6.3.5.10). Catalysed by adenosylcobyric acid synthase: MarbSA_19760.
- Adenosyl cobyrinate hexaamide => Adenosyl cobinamide. ATP + Adenosyl cobyrinate hexaamide + (R)-1-Aminopropan-2-ol <=> ADP + Orthophosphate + Adenosyl cobinamide (R07302, EC 6.3.1.10). Catalysed by adenosylcobinamide-phosphate synthase: MarbSA_11940.
- Adenosyl cobyrinate hexaamide => Adenosyl cobinamide phosphate. Adenosyl cobyrinate hexaamide + D-1-Aminopropan-2-ol O-phosphate + ATP <=> Adenosyl cobinamide phosphate + ADP + Orthophosphate (R06529, EC 6.3.1.10). Catalysed by adenosylcobinamide-phosphate synthase: MarbSA_11940.
- Adenosine-GDP-cobinamide + alpha-Ribazole => Cobamide coenzyme. Cobamide coenzyme + GMP <=> Adenosine-GDP-cobinamide + alpha-Ribazole (R05223, EC 2.7.8.26). Catalysed by adenosylcobinamide-GDP ribazoletransferase: MarbSA_15830.
- D-Glucose 1-phosphate => UDP-glucose. UTP + D-Glucose 1-phosphate <=> Diphosphate + UDP-glucose (R00289, EC 2.7.7.9). Catalysed by UTP--glucose-1-phosphate uridylyltransferase: MarbSA_01420.
- UDP-glucose => UDP-glucuronate. UDP-glucose + H2O + 2 NAD+ <=> UDP-glucuronate + 2 NADH + 2 H+ (R00286, EC 1.1.1.22). Catalysed by UDPglucose 6-dehydrogenase: ugd (MarbSA_12590).
- L-Valine <=> 3-Methyl-2-oxobutanoic acid. L-Valine + 2-Oxoglutarate <=> 3-Methyl-2-oxobutanoic acid + L-Glutamate (R01214, EC 2.6.1.42). Catalysed by branched-chain amino acid aminotransferase: MarbSA_11660.
- L-Aspartate => beta-Alanine. L-Aspartate <=> beta-Alanine + CO2 (R00489, EC 4.1.1.11). Catalysed by tyrosine decarboxylase / aspartate 1-decarboxylase: MarbSA_15800.
- Tetrahydrofolate => 5,10-Methylenetetrahydrofolate. 5,10-Methylenetetrahydrofolate + Glycine + H2O <=> Tetrahydrofolate + L-Serine (R00945, EC 2.1.2.1). Catalysed by glycine hydroxymethyltransferase: MarbSA_12730.
- D-Ribose 5-phosphate + D-Glyceraldehyde 3-phosphate + L-Glutamine => Pyridoxal phosphate. D-Ribose 5-phosphate + D-Glyceraldehyde 3-phosphate + L-Glutamine <=> Pyridoxal phosphate + L-Glutamate + 3 H2O + Orthophosphate (R10089, EC 4.3.3.6). Catalysed by pyridoxal 5'-phosphate synthase pdxS subunit: MarbSA_02890; pyridoxal 5'-phosphate synthase pdxT subunit: MarbSA_20310.
- 7,8-Dihydroneopterin 3'-triphosphate => 6-Pyruvoyltetrahydropterin. 7,8-Dihydroneopterin 3'-triphosphate <=> 6-Pyruvoyltetrahydropterin + Triphosphate (R04286, EC 4.2.3.12). Catalysed by 6-pyruvoyltetrahydropterin/6-carboxytetrahydropterin synthase: MarbSA_14930.
- 4-Methyl-5-(2-phosphooxyethyl)thiazole + 4-Amino-5-hydroxymethyl-2-methylpyrimidine diphosphate => Thiamin monophosphate. 4-Amino-5-hydroxymethyl-2-methylpyrimidine diphosphate + 4-Methyl-5-(2-phosphooxyethyl)thiazole <=> Diphosphate + Thiamin monophosphate (R03223, EC 2.5.1.3). Catalysed by thiamine-phosphate pyrophosphorylase: thiE.
- NAD+ => NADP+. ATP + NAD+ <=> ADP + NADP+ (R00104, EC 2.7.1.23). Catalysed by NAD+ kinase: MarbSA_18370.
- 4-Amino-5-hydroxymethyl-2-methylpyrimidine => 4-Amino-2-methyl-5-(phosphooxymethyl)pyrimidine. ATP + 4-Amino-5-hydroxymethyl-2-methylpyrimidine <=> ADP + 4-Amino-2-methyl-5-(phosphooxymethyl)pyrimidine (R03471, EC 2.7.1.49). Catalysed by hydroxymethylpyrimidine/phosphomethylpyrimidine kinase: MarbSA_05030.
- 5-(2-Hydroxyethyl)-4-methylthiazole => 4-Methyl-5-(2-phosphooxyethyl)thiazole. ATP + 5-(2-Hydroxyethyl)-4-methylthiazole <=> ADP + 4-Methyl-5-(2-phosphooxyethyl)thiazole (R04448, EC 2.7.1.50). Catalysed by hydroxyethylthiazole kinase: thiM (MarbSA_17160).
- Enzyme N6-(dihydrolipoyl)lysine <=> Enzyme N6-(lipoyl)lysine. Enzyme N6-(dihydrolipoyl)lysine + NAD+ <=> Enzyme N6-(lipoyl)lysine + NADH + H+ (R07618, EC 1.8.1.4). Catalysed by dihydrolipoyl dehydrogenase: MarbSA_09400.
- L-Methionine => S-Adenosyl-L-methionine. Orthophosphate + Diphosphate + S-Adenosyl-L-methionine <=> ATP + L-Methionine + H2O (R00177, EC 2.5.1.6). Catalysed by S-adenosylmethionine synthetase: MarbSA_12760.
- L-Cysteine => [Enzyme]-S-sulfanylcysteine. [Enzyme]-cysteine + L-Cysteine <=> [Enzyme]-S-sulfanylcysteine + L-Alanine (R07460, EC 2.8.1.7). Catalysed by cysteine desulfurase: iscS (MarbSA_01490).
- 7,8-Dihydromethanopterin => 5,6,7,8-Tetrahydromethanopterin. 5,6,7,8-Tetrahydromethanopterin + Acceptor <=> 7,8-Dihydromethanopterin + Reduced acceptor (R10802, EC 1.5.99.15). Catalysed by dihydromethanopterin reductase (acceptor): MarbSA_12740.

## Modules complete in this genome
- Coenzyme M biosynthesis (M00358)
- Adenine ribonucleotide biosynthesis, IMP => ADP,ATP (M00049)
- De novo pyrimidine biosynthesis, glutamine (+ PRPP) => UMP (M00051)
- Pyrimidine ribonucleotide biosynthesis, UMP => UDP/UTP,CDP/CTP (M00052)
- F420 biosynthesis, archaea (M00378)
- 2-Oxocarboxylic acid chain extension, 2-oxoglutarate => 2-oxoadipate => 2-oxopimelate => 2-oxosuberate (M00608)
- Molybdenum cofactor biosynthesis, GTP => molybdenum cofactor (M00880)
- Pyridoxal phosphate biosynthesis, R5P + glyceraldehyde-3P + glutamine => pyridoxal-P (M00916)
- Cobalamin biosynthesis, anaerobic, uroporphyrinogen III => sirohydrochlorin => cobyrinate a,c-diamide (M00924)
